A KEGG organism pathway
Organism: Cyanobacterium endosymbiont of Epithemia clementina (Prokaryotes > Bacteria > Cyanobacteriota > unclassified Cyanobacteria)
Projected from a reference pathway through KEGG orthologs, so not all of it need apply to this organism.
Only part of this genome's gene assignments is listed here.

Reaction sequence 1 (genes listed for only part of it)
1) L-Glutamate => L-Glutamyl 5-phosphate. ATP + L-Glutamate <=> ADP + L-Glutamyl 5-phosphate (R00239, EC 2.7.2.11). Catalysed by glutamate 5-kinase: proB (P3F56_05395).
2) L-Glutamyl 5-phosphate => L-Glutamate 5-semialdehyde. Reaction R03313.
3) L-Glutamate 5-semialdehyde <=> (S)-1-Pyrroline-5-carboxylate. L-Glutamate 5-semialdehyde <=> (S)-1-Pyrroline-5-carboxylate + H2O (R03314). Non-enzymatic.
4) (S)-1-Pyrroline-5-carboxylate <=> L-Proline. L-Proline + NADP+ <=> (S)-1-Pyrroline-5-carboxylate + NADPH + H+ (R01251, EC 1.5.1.2). Catalysed by pyrroline-5-carboxylate reductase: proC (P3F56_05210).

Reaction sequence 2 (genes listed for only part of it)
1) L-Arginine => Agmatine. L-Arginine <=> Agmatine + CO2 (R00566, EC 4.1.1.19). Catalysed by arginine decarboxylase: speA (P3F56_07735).
2) Agmatine => Putrescine. Reaction R01157.
3) New starting compound: S-Adenosyl-L-methionine => S-Adenosylmethioninamine. S-Adenosyl-L-methionine + H+ <=> S-Adenosylmethioninamine + CO2 (R00178, EC 4.1.1.50). Catalysed by S-adenosylmethionine decarboxylase: speD (P3F56_01335).
4) S-Adenosylmethioninamine + Putrescine => Spermidine. Reaction R01920.

Further reactions
* (S)-1-Pyrroline-5-carboxylate <=> L-Proline. L-Proline + NAD+ <=> (S)-1-Pyrroline-5-carboxylate + NADH + H+ (R01248, EC 1.5.1.2). Catalysed by pyrroline-5-carboxylate reductase: proC.
* Creatinine => N-Methylhydantoin. Creatinine + H2O <=> N-Methylhydantoin + Ammonia (R02922, EC 3.5.4.21). Catalysed by cytosine/creatinine deaminase: P3F56_02350.
* L-1-Pyrroline-3-hydroxy-5-carboxylate => Hydroxyproline. Hydroxyproline + NAD+ <=> L-1-Pyrroline-3-hydroxy-5-carboxylate + NADH + H+ (R03291, EC 1.5.1.2). Catalysed by pyrroline-5-carboxylate reductase: proC.
* L-1-Pyrroline-3-hydroxy-5-carboxylate => Hydroxyproline. Hydroxyproline + NADP+ <=> L-1-Pyrroline-3-hydroxy-5-carboxylate + NADPH + H+ (R03293, EC 1.5.1.2). Catalysed by pyrroline-5-carboxylate reductase: proC.
* L-erythro-4-Hydroxyglutamate => (4R)-4-Hydroxy-2-oxoglutarate. L-erythro-4-Hydroxyglutamate + 2-Oxoglutarate <=> (4R)-4-Hydroxy-2-oxoglutarate + L-Glutamate (R05052, EC 2.6.1.1). Catalysed by aspartate aminotransferase: P3F56_03765.

Name of this pathway: Arginine and proline metabolism - Cyanobacterium endosymbiont of Epithemia clementina
KEGG pathway ceec00330
Class: Metabolism > Amino acid metabolism

Modules complete in this genome
* Proline biosynthesis, glutamate => proline (M00015)
